Terpenoid backbone biosynthesis in Clostridium bornimense
Subsystem of KBase model GCF_000577895.1, a genome-scale metabolic model of Clostridium bornimense. It holds 10 reactions and 8 genes.
The model file names no subsystems; reactions are grouped by the subsystem or pathway that their identifiers have in BiGG, VMH, KEGG or MetaCyc, so a group may be only a fragment of its pathway.

reaction | equation | compartment | EC | gene rule | PMID
rxn03958_c0: 1-Deoxy-D-xylulose-5-phosphate isomeroreductase | NADP + 2-C-methyl-D-erythritol4-phosphate <-> NADPH + H+ + 1-deoxy-D-xylulose5-phosphate | cytosol | 1.1.1.267 | CM240_RS08455 | -
rxn03907_c0: CTP: 2-C-Methyl-D-erythritol 4-phosphate cytidylyltransferase | CTP + 2-C-methyl-D-erythritol4-phosphate <-> PPi + 4--cytidine5-diphospho-2-C-methyl-D-erythritol | cytosol | 2.7.7.60 | CM240_RS12235 | -
rxn03908_c0: ATP:4-(Cytidine 5'-diphospho)-2-C-methyl-D-erythritol 2-phosphotransferase | ATP + 4--cytidine5-diphospho-2-C-methyl-D-erythritol <-> ADP + H+ + 2-phospho-4--cytidine5-diphospho-2-C-methyl-D-erythritol | cytosol | 2.7.1.148 | CM240_RS11435 | -
rxn03910_c0: 2-Phospho-4-(cytidine 5'-diphospho)-2-C-methyl-D-erythritol CMP-lyase (cyclizing) | 2-phospho-4--cytidine5-diphospho-2-C-methyl-D-erythritol <-> CMP + 2-C-methyl-D-erythritol2-4-cyclodiphosphate | cytosol | 4.6.1.12 | CM240_RS12760 | -
rxn04113_c0: isopentenyl-diphosphate:NAD(P)+ oxidoreductase | NADPH + H+ + 1-Hydroxy-2-methyl-2-butenyl 4-diphosphate -> H2O + NADP + Isopentenyldiphosphate | cytosol | 1.17.1.2 | - | -
rxn00830_c0: Isopentenyl-diphosphate delta3-delta2-isomerase | Isopentenyldiphosphate <-> DMAPP | cytosol | 5.3.3.2 | CM240_RS00440 | -
rxn01213_c0: Dimethylallyl-diphosphate:isopentenyl-diphosphate | Isopentenyldiphosphate + DMAPP -> PPi + H+ + Geranyldiphosphate | cytosol | 2.5.1.1 | CM240_RS07170 | -
rxn01466_c0: Geranyl-diphosphate:isopentenyl-diphosphate geranyltrans-transferase | Isopentenyldiphosphate + Geranyldiphosphate -> PPi + H+ + Farnesyldiphosphate | cytosol | 2.5.1.10 | CM240_RS07170 | -
rxn09345_c0: Undecaprenyl diphosphate synthase | 8 Isopentenyldiphosphate + Farnesyldiphosphate <-> 8 PPi + 8 H+ + Bactoprenyl diphosphate | cytosol | 2.5.1.31 | CM240_RS08470 and CM240_RS02275 | -
rxn13477_c0: (2E,6E)-farnesyl-diphosphate:isopentenyl-diphosphate farnesyltranstransferase (adding 3 isopentenyl units) | 3 Isopentenyldiphosphate + Farnesyldiphosphate -> 3 PPi + 3 H+ + all-trans-Hexaprenyl diphosphate | cytosol | 2.5.1.83 | - | -